modelSCE_EST (edkerk/pcSecYeastSpecies): Reactions with no subsystem (part 126 of 132)
Organism: Saccharomyces cerevisiae S288C
21264 reactions and 874 genes.

20958. r_YDR394W_peptide_translation
   1718 H2O + 859 ATP + 859 GTP + 32 Ala-tRNA(Ala) + 30 Arg-tRNA(Arg) + 17 Asn-tRNA(Asn) + 31 Asp-tRNA(Asp) + 18 Gln-tRNA(Gln) + 33 Glu-tRNA(Glu) + 22 Gly-tRNA(Gly) + 4 His-tRNA(His) + 29 Ile-tRNA(Ile) + 46 Leu-tRNA(Leu) + 26 Lys-tRNA(Lys) + 12 Met-tRNA(Met) + 12 Phe-tRNA(Phe) + 19 Pro-tRNA(Pro) + 30 Ser-tRNA(Ser) + 21 Thr-tRNA(Thr) + 12 Tyr-tRNA(Tyr) + 35 Val-tRNA(Val) -> 1718 H+ + 1718 phosphate + 859 ADP + 859 GDP + 32 tRNA(Ala) + 30 tRNA(Arg) + 17 tRNA(Asn) + 31 tRNA(Asp) + 18 tRNA(Gln) + 33 tRNA(Glu) + 22 tRNA(Gly) + 4 tRNA(His) + 29 tRNA(Ile) + 46 tRNA(Leu) + 26 tRNA(Lys) + 12 tRNA(Met) + 12 tRNA(Phe) + 19 tRNA(Pro) + 30 tRNA(Ser) + 21 tRNA(Thr) + 12 tRNA(Tyr) + 35 tRNA(Val) + YDR394W_peptide  (cytoplasm)

20959. r_YDR412W_peptide_translation
   946 H2O + 473 ATP + 473 GTP + 11 Ala-tRNA(Ala) + 19 Arg-tRNA(Arg) + 16 Asn-tRNA(Asn) + 19 Asp-tRNA(Asp) + 14 Gln-tRNA(Gln) + 27 Glu-tRNA(Glu) + 7 Gly-tRNA(Gly) + 3 His-tRNA(His) + 10 Ile-tRNA(Ile) + 18 Leu-tRNA(Leu) + 36 Lys-tRNA(Lys) + 3 Met-tRNA(Met) + 9 Phe-tRNA(Phe) + 3 Pro-tRNA(Pro) + 10 Ser-tRNA(Ser) + 14 Thr-tRNA(Thr) + Trp-tRNA(Trp) + 6 Tyr-tRNA(Tyr) + 10 Val-tRNA(Val) -> 946 H+ + 946 phosphate + 473 ADP + 473 GDP + 11 tRNA(Ala) + 19 tRNA(Arg) + 16 tRNA(Asn) + 19 tRNA(Asp) + 14 tRNA(Gln) + 27 tRNA(Glu) + 7 tRNA(Gly) + 3 tRNA(His) + 10 tRNA(Ile) + 18 tRNA(Leu) + 36 tRNA(Lys) + 3 tRNA(Met) + 9 tRNA(Phe) + 3 tRNA(Pro) + 10 tRNA(Ser) + 14 tRNA(Thr) + tRNA(Trp) + 6 tRNA(Tyr) + 10 tRNA(Val) + YDR412W_peptide  (cytoplasm)

20960. r_YDR418W_peptide_translation
   666 H2O + 333 ATP + 333 GTP + 16 Ala-tRNA(Ala) + 8 Arg-tRNA(Arg) + 7 Asn-tRNA(Asn) + 8 Asp-tRNA(Asp) + Cys-tRNA(Cys) + 6 Gln-tRNA(Gln) + 12 Glu-tRNA(Glu) + 13 Gly-tRNA(Gly) + 2 His-tRNA(His) + 15 Ile-tRNA(Ile) + 11 Leu-tRNA(Leu) + 18 Lys-tRNA(Lys) + 3 Met-tRNA(Met) + 4 Phe-tRNA(Phe) + 11 Pro-tRNA(Pro) + 10 Ser-tRNA(Ser) + 6 Thr-tRNA(Thr) + 2 Tyr-tRNA(Tyr) + 13 Val-tRNA(Val) -> 666 H+ + 666 phosphate + 333 ADP + 333 GDP + 16 tRNA(Ala) + 8 tRNA(Arg) + 7 tRNA(Asn) + 8 tRNA(Asp) + tRNA(Cys) + 6 tRNA(Gln) + 12 tRNA(Glu) + 13 tRNA(Gly) + 2 tRNA(His) + 15 tRNA(Ile) + 11 tRNA(Leu) + 18 tRNA(Lys) + 3 tRNA(Met) + 4 tRNA(Phe) + 11 tRNA(Pro) + 10 tRNA(Ser) + 6 tRNA(Thr) + 2 tRNA(Tyr) + 13 tRNA(Val) + YDR418W_peptide  (cytoplasm)

20961. r_YDR427W_peptide_translation
   1578 H2O + 789 ATP + 789 GTP + 14 Ala-tRNA(Ala) + 14 Arg-tRNA(Arg) + 19 Asn-tRNA(Asn) + 35 Asp-tRNA(Asp) + Cys-tRNA(Cys) + 18 Gln-tRNA(Gln) + 23 Glu-tRNA(Glu) + 11 Gly-tRNA(Gly) + 8 His-tRNA(His) + 28 Ile-tRNA(Ile) + 57 Leu-tRNA(Leu) + 35 Lys-tRNA(Lys) + 9 Met-tRNA(Met) + 23 Phe-tRNA(Phe) + 9 Pro-tRNA(Pro) + 35 Ser-tRNA(Ser) + 19 Thr-tRNA(Thr) + 5 Trp-tRNA(Trp) + 14 Tyr-tRNA(Tyr) + 17 Val-tRNA(Val) -> 1578 H+ + 1578 phosphate + 789 ADP + 789 GDP + 14 tRNA(Ala) + 14 tRNA(Arg) + 19 tRNA(Asn) + 35 tRNA(Asp) + tRNA(Cys) + 18 tRNA(Gln) + 23 tRNA(Glu) + 11 tRNA(Gly) + 8 tRNA(His) + 28 tRNA(Ile) + 57 tRNA(Leu) + 35 tRNA(Lys) + 9 tRNA(Met) + 23 tRNA(Phe) + 9 tRNA(Pro) + 35 tRNA(Ser) + 19 tRNA(Thr) + 5 tRNA(Trp) + 14 tRNA(Tyr) + 17 tRNA(Val) + YDR427W_peptide  (cytoplasm)

20962. r_YDR447C_peptide_translation
   550 H2O + 275 ATP + 275 GTP + 6 Ala-tRNA(Ala) + 17 Arg-tRNA(Arg) + 7 Asn-tRNA(Asn) + 7 Asp-tRNA(Asp) + Cys-tRNA(Cys) + 7 Gln-tRNA(Gln) + 7 Glu-tRNA(Glu) + 6 Gly-tRNA(Gly) + His-tRNA(His) + 7 Ile-tRNA(Ile) + 15 Leu-tRNA(Leu) + 14 Lys-tRNA(Lys) + 3 Met-tRNA(Met) + 2 Phe-tRNA(Phe) + 4 Pro-tRNA(Pro) + 10 Ser-tRNA(Ser) + 8 Thr-tRNA(Thr) + 5 Tyr-tRNA(Tyr) + 10 Val-tRNA(Val) -> 550 H+ + 550 phosphate + 275 ADP + 275 GDP + 6 tRNA(Ala) + 17 tRNA(Arg) + 7 tRNA(Asn) + 7 tRNA(Asp) + tRNA(Cys) + 7 tRNA(Gln) + 7 tRNA(Glu) + 6 tRNA(Gly) + tRNA(His) + 7 tRNA(Ile) + 15 tRNA(Leu) + 14 tRNA(Lys) + 3 tRNA(Met) + 2 tRNA(Phe) + 4 tRNA(Pro) + 10 tRNA(Ser) + 8 tRNA(Thr) + 5 tRNA(Tyr) + 10 tRNA(Val) + YDR447C_peptide  (cytoplasm)

20963. r_YDR449C_peptide_translation
   1766 H2O + 883 ATP + 883 GTP + 14 Ala-tRNA(Ala) + 22 Arg-tRNA(Arg) + 36 Asn-tRNA(Asn) + 30 Asp-tRNA(Asp) + 5 Cys-tRNA(Cys) + 18 Gln-tRNA(Gln) + 28 Glu-tRNA(Glu) + 12 Gly-tRNA(Gly) + 8 His-tRNA(His) + 33 Ile-tRNA(Ile) + 51 Leu-tRNA(Leu) + 47 Lys-tRNA(Lys) + 15 Met-tRNA(Met) + 16 Phe-tRNA(Phe) + 12 Pro-tRNA(Pro) + 28 Ser-tRNA(Ser) + 15 Thr-tRNA(Thr) + 5 Trp-tRNA(Trp) + 29 Tyr-tRNA(Tyr) + 17 Val-tRNA(Val) -> 1766 H+ + 1766 phosphate + 883 ADP + 883 GDP + 14 tRNA(Ala) + 22 tRNA(Arg) + 36 tRNA(Asn) + 30 tRNA(Asp) + 5 tRNA(Cys) + 18 tRNA(Gln) + 28 tRNA(Glu) + 12 tRNA(Gly) + 8 tRNA(His) + 33 tRNA(Ile) + 51 tRNA(Leu) + 47 tRNA(Lys) + 15 tRNA(Met) + 16 tRNA(Phe) + 12 tRNA(Pro) + 28 tRNA(Ser) + 15 tRNA(Thr) + 5 tRNA(Trp) + 29 tRNA(Tyr) + 17 tRNA(Val) + YDR449C_peptide  (cytoplasm)

20964. r_YDR450W_peptide_translation
   590 H2O + 295 ATP + 295 GTP + 7 Ala-tRNA(Ala) + 16 Arg-tRNA(Arg) + 9 Asn-tRNA(Asn) + 8 Asp-tRNA(Asp) + Cys-tRNA(Cys) + 8 Gln-tRNA(Gln) + 7 Glu-tRNA(Glu) + 10 Gly-tRNA(Gly) + 7 His-tRNA(His) + 10 Ile-tRNA(Ile) + 15 Leu-tRNA(Leu) + 11 Lys-tRNA(Lys) + 3 Met-tRNA(Met) + 3 Phe-tRNA(Phe) + 2 Pro-tRNA(Pro) + 4 Ser-tRNA(Ser) + 10 Thr-tRNA(Thr) + 2 Trp-tRNA(Trp) + 4 Tyr-tRNA(Tyr) + 10 Val-tRNA(Val) -> 590 H+ + 590 phosphate + 295 ADP + 295 GDP + 7 tRNA(Ala) + 16 tRNA(Arg) + 9 tRNA(Asn) + 8 tRNA(Asp) + tRNA(Cys) + 8 tRNA(Gln) + 7 tRNA(Glu) + 10 tRNA(Gly) + 7 tRNA(His) + 10 tRNA(Ile) + 15 tRNA(Leu) + 11 tRNA(Lys) + 3 tRNA(Met) + 3 tRNA(Phe) + 2 tRNA(Pro) + 4 tRNA(Ser) + 10 tRNA(Thr) + 2 tRNA(Trp) + 4 tRNA(Tyr) + 10 tRNA(Val) + YDR450W_peptide  (cytoplasm)

20965. r_YDR471W_peptide_translation
   550 H2O + 275 ATP + 275 GTP + 12 Ala-tRNA(Ala) + 8 Arg-tRNA(Arg) + 3 Asn-tRNA(Asn) + 2 Asp-tRNA(Asp) + 4 Gln-tRNA(Gln) + 9 Glu-tRNA(Glu) + 8 Gly-tRNA(Gly) + 6 His-tRNA(His) + 4 Ile-tRNA(Ile) + 6 Leu-tRNA(Leu) + 23 Lys-tRNA(Lys) + 2 Met-tRNA(Met) + 9 Phe-tRNA(Phe) + 6 Pro-tRNA(Pro) + 7 Ser-tRNA(Ser) + 6 Thr-tRNA(Thr) + Trp-tRNA(Trp) + 4 Tyr-tRNA(Tyr) + 17 Val-tRNA(Val) -> 550 H+ + 550 phosphate + 275 ADP + 275 GDP + 12 tRNA(Ala) + 8 tRNA(Arg) + 3 tRNA(Asn) + 2 tRNA(Asp) + 4 tRNA(Gln) + 9 tRNA(Glu) + 8 tRNA(Gly) + 6 tRNA(His) + 4 tRNA(Ile) + 6 tRNA(Leu) + 23 tRNA(Lys) + 2 tRNA(Met) + 9 tRNA(Phe) + 6 tRNA(Pro) + 7 tRNA(Ser) + 6 tRNA(Thr) + tRNA(Trp) + 4 tRNA(Tyr) + 17 tRNA(Val) + YDR471W_peptide  (cytoplasm)

20966. r_YDR496C_peptide_translation
   2630 H2O + 1315 ATP + 1315 GTP + 35 Ala-tRNA(Ala) + 31 Arg-tRNA(Arg) + 28 Asn-tRNA(Asn) + 38 Asp-tRNA(Asp) + 5 Cys-tRNA(Cys) + 26 Gln-tRNA(Gln) + 69 Glu-tRNA(Glu) + 29 Gly-tRNA(Gly) + 17 His-tRNA(His) + 46 Ile-tRNA(Ile) + 74 Leu-tRNA(Leu) + 71 Lys-tRNA(Lys) + 8 Met-tRNA(Met) + 20 Phe-tRNA(Phe) + 15 Pro-tRNA(Pro) + 55 Ser-tRNA(Ser) + 32 Thr-tRNA(Thr) + 6 Trp-tRNA(Trp) + 18 Tyr-tRNA(Tyr) + 34 Val-tRNA(Val) -> 2630 H+ + 2630 phosphate + 1315 ADP + 1315 GDP + 35 tRNA(Ala) + 31 tRNA(Arg) + 28 tRNA(Asn) + 38 tRNA(Asp) + 5 tRNA(Cys) + 26 tRNA(Gln) + 69 tRNA(Glu) + 29 tRNA(Gly) + 17 tRNA(His) + 46 tRNA(Ile) + 74 tRNA(Leu) + 71 tRNA(Lys) + 8 tRNA(Met) + 20 tRNA(Phe) + 15 tRNA(Pro) + 55 tRNA(Ser) + 32 tRNA(Thr) + 6 tRNA(Trp) + 18 tRNA(Tyr) + 34 tRNA(Val) + YDR496C_peptide  (cytoplasm)

20967. r_YDR500C_peptide_translation
   358 H2O + 179 ATP + 179 GTP + 7 Ala-tRNA(Ala) + 11 Arg-tRNA(Arg) + 4 Asn-tRNA(Asn) + 4 Cys-tRNA(Cys) + 2 Gln-tRNA(Gln) + 9 Gly-tRNA(Gly) + 6 His-tRNA(His) + 2 Leu-tRNA(Leu) + 11 Lys-tRNA(Lys) + 3 Met-tRNA(Met) + 4 Phe-tRNA(Phe) + 2 Pro-tRNA(Pro) + 10 Ser-tRNA(Ser) + 9 Thr-tRNA(Thr) + Trp-tRNA(Trp) + 2 Tyr-tRNA(Tyr) + 2 Val-tRNA(Val) -> 358 H+ + 358 phosphate + 179 ADP + 179 GDP + 7 tRNA(Ala) + 11 tRNA(Arg) + 4 tRNA(Asn) + 4 tRNA(Cys) + 2 tRNA(Gln) + 9 tRNA(Gly) + 6 tRNA(His) + 2 tRNA(Leu) + 11 tRNA(Lys) + 3 tRNA(Met) + 4 tRNA(Phe) + 2 tRNA(Pro) + 10 tRNA(Ser) + 9 tRNA(Thr) + tRNA(Trp) + 2 tRNA(Tyr) + 2 tRNA(Val) + YDR500C_peptide  (cytoplasm)

20968. r_YEL026W_peptide_translation
   510 H2O + 255 ATP + 255 GTP + 18 Ala-tRNA(Ala) + 5 Arg-tRNA(Arg) + 6 Asn-tRNA(Asn) + 6 Asp-tRNA(Asp) + 3 Cys-tRNA(Cys) + 6 Gln-tRNA(Gln) + 6 Glu-tRNA(Glu) + 4 Gly-tRNA(Gly) + His-tRNA(His) + 12 Ile-tRNA(Ile) + 14 Leu-tRNA(Leu) + 8 Lys-tRNA(Lys) + 3 Met-tRNA(Met) + 3 Phe-tRNA(Phe) + 8 Pro-tRNA(Pro) + 6 Ser-tRNA(Ser) + 7 Thr-tRNA(Thr) + 2 Tyr-tRNA(Tyr) + 9 Val-tRNA(Val) -> 510 H+ + 510 phosphate + 255 ADP + 255 GDP + 18 tRNA(Ala) + 5 tRNA(Arg) + 6 tRNA(Asn) + 6 tRNA(Asp) + 3 tRNA(Cys) + 6 tRNA(Gln) + 6 tRNA(Glu) + 4 tRNA(Gly) + tRNA(His) + 12 tRNA(Ile) + 14 tRNA(Leu) + 8 tRNA(Lys) + 3 tRNA(Met) + 3 tRNA(Phe) + 8 tRNA(Pro) + 6 tRNA(Ser) + 7 tRNA(Thr) + 2 tRNA(Tyr) + 9 tRNA(Val) + YEL026W_peptide  (cytoplasm)

20969. r_YEL054C_peptide_translation
   666 H2O + 333 ATP + 333 GTP + 16 Ala-tRNA(Ala) + 8 Arg-tRNA(Arg) + 7 Asn-tRNA(Asn) + 8 Asp-tRNA(Asp) + Cys-tRNA(Cys) + 6 Gln-tRNA(Gln) + 12 Glu-tRNA(Glu) + 13 Gly-tRNA(Gly) + 2 His-tRNA(His) + 15 Ile-tRNA(Ile) + 11 Leu-tRNA(Leu) + 18 Lys-tRNA(Lys) + 3 Met-tRNA(Met) + 4 Phe-tRNA(Phe) + 11 Pro-tRNA(Pro) + 10 Ser-tRNA(Ser) + 6 Thr-tRNA(Thr) + 2 Tyr-tRNA(Tyr) + 13 Val-tRNA(Val) -> 666 H+ + 666 phosphate + 333 ADP + 333 GDP + 16 tRNA(Ala) + 8 tRNA(Arg) + 7 tRNA(Asn) + 8 tRNA(Asp) + tRNA(Cys) + 6 tRNA(Gln) + 12 tRNA(Glu) + 13 tRNA(Gly) + 2 tRNA(His) + 15 tRNA(Ile) + 11 tRNA(Leu) + 18 tRNA(Lys) + 3 tRNA(Met) + 4 tRNA(Phe) + 11 tRNA(Pro) + 10 tRNA(Ser) + 6 tRNA(Thr) + 2 tRNA(Tyr) + 13 tRNA(Val) + YEL054C_peptide  (cytoplasm)

20970. r_YEL055C_peptide_translation
   4094 H2O + 2047 ATP + 2047 GTP + 47 Ala-tRNA(Ala) + 31 Arg-tRNA(Arg) + 60 Asn-tRNA(Asn) + 72 Asp-tRNA(Asp) + 14 Cys-tRNA(Cys) + 30 Gln-tRNA(Gln) + 89 Glu-tRNA(Glu) + 48 Gly-tRNA(Gly) + 15 His-tRNA(His) + 66 Ile-tRNA(Ile) + 144 Leu-tRNA(Leu) + 99 Lys-tRNA(Lys) + 26 Met-tRNA(Met) + 47 Phe-tRNA(Phe) + 28 Pro-tRNA(Pro) + 86 Ser-tRNA(Ser) + 44 Thr-tRNA(Thr) + 11 Trp-tRNA(Trp) + 17 Tyr-tRNA(Tyr) + 49 Val-tRNA(Val) -> 4094 H+ + 4094 phosphate + 2047 ADP + 2047 GDP + 47 tRNA(Ala) + 31 tRNA(Arg) + 60 tRNA(Asn) + 72 tRNA(Asp) + 14 tRNA(Cys) + 30 tRNA(Gln) + 89 tRNA(Glu) + 48 tRNA(Gly) + 15 tRNA(His) + 66 tRNA(Ile) + 144 tRNA(Leu) + 99 tRNA(Lys) + 26 tRNA(Met) + 47 tRNA(Phe) + 28 tRNA(Pro) + 86 tRNA(Ser) + 44 tRNA(Thr) + 11 tRNA(Trp) + 17 tRNA(Tyr) + 49 tRNA(Val) + YEL055C_peptide  (cytoplasm)

20971. r_YER002W_peptide_translation
   930 H2O + 465 ATP + 465 GTP + 14 Ala-tRNA(Ala) + 20 Arg-tRNA(Arg) + 14 Asn-tRNA(Asn) + 20 Asp-tRNA(Asp) + 9 Gln-tRNA(Gln) + 25 Glu-tRNA(Glu) + 12 Gly-tRNA(Gly) + His-tRNA(His) + 11 Ile-tRNA(Ile) + 16 Leu-tRNA(Leu) + 32 Lys-tRNA(Lys) + 5 Met-tRNA(Met) + 3 Phe-tRNA(Phe) + 6 Pro-tRNA(Pro) + 11 Ser-tRNA(Ser) + 9 Thr-tRNA(Thr) + 3 Trp-tRNA(Trp) + 7 Tyr-tRNA(Tyr) + 14 Val-tRNA(Val) -> 930 H+ + 930 phosphate + 465 ADP + 465 GDP + 14 tRNA(Ala) + 20 tRNA(Arg) + 14 tRNA(Asn) + 20 tRNA(Asp) + 9 tRNA(Gln) + 25 tRNA(Glu) + 12 tRNA(Gly) + tRNA(His) + 11 tRNA(Ile) + 16 tRNA(Leu) + 32 tRNA(Lys) + 5 tRNA(Met) + 3 tRNA(Phe) + 6 tRNA(Pro) + 11 tRNA(Ser) + 9 tRNA(Thr) + 3 tRNA(Trp) + 7 tRNA(Tyr) + 14 tRNA(Val) + YER002W_peptide  (cytoplasm)

20972. r_YER006W_peptide_translation
   2086 H2O + 1043 ATP + 1043 GTP + 48 Ala-tRNA(Ala) + 29 Arg-tRNA(Arg) + 24 Asn-tRNA(Asn) + 37 Asp-tRNA(Asp) + 2 Cys-tRNA(Cys) + 16 Gln-tRNA(Gln) + 40 Glu-tRNA(Glu) + 27 Gly-tRNA(Gly) + 6 His-tRNA(His) + 31 Ile-tRNA(Ile) + 49 Leu-tRNA(Leu) + 55 Lys-tRNA(Lys) + 10 Met-tRNA(Met) + 11 Phe-tRNA(Phe) + 22 Pro-tRNA(Pro) + 46 Ser-tRNA(Ser) + 22 Thr-tRNA(Thr) + 5 Trp-tRNA(Trp) + 11 Tyr-tRNA(Tyr) + 30 Val-tRNA(Val) -> 2086 H+ + 2086 phosphate + 1043 ADP + 1043 GDP + 48 tRNA(Ala) + 29 tRNA(Arg) + 24 tRNA(Asn) + 37 tRNA(Asp) + 2 tRNA(Cys) + 16 tRNA(Gln) + 40 tRNA(Glu) + 27 tRNA(Gly) + 6 tRNA(His) + 31 tRNA(Ile) + 49 tRNA(Leu) + 55 tRNA(Lys) + 10 tRNA(Met) + 11 tRNA(Phe) + 22 tRNA(Pro) + 46 tRNA(Ser) + 22 tRNA(Thr) + 5 tRNA(Trp) + 11 tRNA(Tyr) + 30 tRNA(Val) + YER006W_peptide  (cytoplasm)

20973. r_YER012W_peptide_translation
   798 H2O + 399 ATP + 399 GTP + 10 Ala-tRNA(Ala) + 11 Arg-tRNA(Arg) + 3 Asn-tRNA(Asn) + 17 Asp-tRNA(Asp) + Cys-tRNA(Cys) + 13 Gln-tRNA(Gln) + 11 Glu-tRNA(Glu) + 13 Gly-tRNA(Gly) + 4 His-tRNA(His) + 14 Ile-tRNA(Ile) + 19 Leu-tRNA(Leu) + 14 Lys-tRNA(Lys) + 6 Met-tRNA(Met) + 7 Phe-tRNA(Phe) + 7 Pro-tRNA(Pro) + 15 Ser-tRNA(Ser) + 8 Thr-tRNA(Thr) + 11 Tyr-tRNA(Tyr) + 15 Val-tRNA(Val) -> 798 H+ + 798 phosphate + 399 ADP + 399 GDP + 10 tRNA(Ala) + 11 tRNA(Arg) + 3 tRNA(Asn) + 17 tRNA(Asp) + tRNA(Cys) + 13 tRNA(Gln) + 11 tRNA(Glu) + 13 tRNA(Gly) + 4 tRNA(His) + 14 tRNA(Ile) + 19 tRNA(Leu) + 14 tRNA(Lys) + 6 tRNA(Met) + 7 tRNA(Phe) + 7 tRNA(Pro) + 15 tRNA(Ser) + 8 tRNA(Thr) + 11 tRNA(Tyr) + 15 tRNA(Val) + YER012W_peptide  (cytoplasm)

20974. r_YER021W_peptide_translation
   2098 H2O + 1049 ATP + 1049 GTP + 22 Ala-tRNA(Ala) + 19 Arg-tRNA(Arg) + 35 Asn-tRNA(Asn) + 39 Asp-tRNA(Asp) + 7 Cys-tRNA(Cys) + 20 Gln-tRNA(Gln) + 36 Glu-tRNA(Glu) + 12 Gly-tRNA(Gly) + 13 His-tRNA(His) + 36 Ile-tRNA(Ile) + 71 Leu-tRNA(Leu) + 40 Lys-tRNA(Lys) + 14 Met-tRNA(Met) + 21 Phe-tRNA(Phe) + 11 Pro-tRNA(Pro) + 51 Ser-tRNA(Ser) + 27 Thr-tRNA(Thr) + 3 Trp-tRNA(Trp) + 23 Tyr-tRNA(Tyr) + 24 Val-tRNA(Val) -> 2098 H+ + 2098 phosphate + 1049 ADP + 1049 GDP + 22 tRNA(Ala) + 19 tRNA(Arg) + 35 tRNA(Asn) + 39 tRNA(Asp) + 7 tRNA(Cys) + 20 tRNA(Gln) + 36 tRNA(Glu) + 12 tRNA(Gly) + 13 tRNA(His) + 36 tRNA(Ile) + 71 tRNA(Leu) + 40 tRNA(Lys) + 14 tRNA(Met) + 21 tRNA(Phe) + 11 tRNA(Pro) + 51 tRNA(Ser) + 27 tRNA(Thr) + 3 tRNA(Trp) + 23 tRNA(Tyr) + 24 tRNA(Val) + YER021W_peptide  (cytoplasm)

20975. r_YER056C_A_peptide_translation
   490 H2O + 245 ATP + 245 GTP + 11 Ala-tRNA(Ala) + 13 Arg-tRNA(Arg) + 4 Asn-tRNA(Asn) + Asp-tRNA(Asp) + 4 Cys-tRNA(Cys) + 6 Gln-tRNA(Gln) + 6 Glu-tRNA(Glu) + 7 Gly-tRNA(Gly) + 2 His-tRNA(His) + 7 Ile-tRNA(Ile) + 5 Leu-tRNA(Leu) + 19 Lys-tRNA(Lys) + 2 Met-tRNA(Met) + 2 Phe-tRNA(Phe) + 4 Pro-tRNA(Pro) + 7 Ser-tRNA(Ser) + 9 Thr-tRNA(Thr) + 3 Tyr-tRNA(Tyr) + 10 Val-tRNA(Val) -> 490 H+ + 490 phosphate + 245 ADP + 245 GDP + 11 tRNA(Ala) + 13 tRNA(Arg) + 4 tRNA(Asn) + tRNA(Asp) + 4 tRNA(Cys) + 6 tRNA(Gln) + 6 tRNA(Glu) + 7 tRNA(Gly) + 2 tRNA(His) + 7 tRNA(Ile) + 5 tRNA(Leu) + 19 tRNA(Lys) + 2 tRNA(Met) + 2 tRNA(Phe) + 4 tRNA(Pro) + 7 tRNA(Ser) + 9 tRNA(Thr) + 3 tRNA(Tyr) + 10 tRNA(Val) + YER056C_A_peptide  (cytoplasm)

20976. r_YER074W_peptide_translation
   546 H2O + 273 ATP + 273 GTP + 13 Ala-tRNA(Ala) + 14 Arg-tRNA(Arg) + 6 Asn-tRNA(Asn) + 6 Asp-tRNA(Asp) + 5 Gln-tRNA(Gln) + 8 Glu-tRNA(Glu) + 9 Gly-tRNA(Gly) + His-tRNA(His) + 3 Ile-tRNA(Ile) + 9 Leu-tRNA(Leu) + 19 Lys-tRNA(Lys) + 2 Met-tRNA(Met) + 7 Phe-tRNA(Phe) + 3 Pro-tRNA(Pro) + 7 Ser-tRNA(Ser) + 5 Thr-tRNA(Thr) + 4 Tyr-tRNA(Tyr) + 15 Val-tRNA(Val) -> 546 H+ + 546 phosphate + 273 ADP + 273 GDP + 13 tRNA(Ala) + 14 tRNA(Arg) + 6 tRNA(Asn) + 6 tRNA(Asp) + 5 tRNA(Gln) + 8 tRNA(Glu) + 9 tRNA(Gly) + tRNA(His) + 3 tRNA(Ile) + 9 tRNA(Leu) + 19 tRNA(Lys) + 2 tRNA(Met) + 7 tRNA(Phe) + 3 tRNA(Pro) + 7 tRNA(Ser) + 5 tRNA(Thr) + 4 tRNA(Tyr) + 15 tRNA(Val) + YER074W_peptide  (cytoplasm)

20977. r_YER082C_peptide_translation
   2222 H2O + 1111 ATP + 1111 GTP + 36 Ala-tRNA(Ala) + 28 Arg-tRNA(Arg) + 36 Asn-tRNA(Asn) + 29 Asp-tRNA(Asp) + 2 Cys-tRNA(Cys) + 24 Gln-tRNA(Gln) + 33 Glu-tRNA(Glu) + 38 Gly-tRNA(Gly) + 22 His-tRNA(His) + 23 Ile-tRNA(Ile) + 56 Leu-tRNA(Leu) + 52 Lys-tRNA(Lys) + 12 Met-tRNA(Met) + 15 Phe-tRNA(Phe) + 23 Pro-tRNA(Pro) + 39 Ser-tRNA(Ser) + 37 Thr-tRNA(Thr) + 6 Trp-tRNA(Trp) + 17 Tyr-tRNA(Tyr) + 27 Val-tRNA(Val) -> 2222 H+ + 2222 phosphate + 1111 ADP + 1111 GDP + 36 tRNA(Ala) + 28 tRNA(Arg) + 36 tRNA(Asn) + 29 tRNA(Asp) + 2 tRNA(Cys) + 24 tRNA(Gln) + 33 tRNA(Glu) + 38 tRNA(Gly) + 22 tRNA(His) + 23 tRNA(Ile) + 56 tRNA(Leu) + 52 tRNA(Lys) + 12 tRNA(Met) + 15 tRNA(Phe) + 23 tRNA(Pro) + 39 tRNA(Ser) + 37 tRNA(Thr) + 6 tRNA(Trp) + 17 tRNA(Tyr) + 27 tRNA(Val) + YER082C_peptide  (cytoplasm)

20978. r_YER094C_peptide_translation
   826 H2O + 413 ATP + 413 GTP + 14 Ala-tRNA(Ala) + 8 Arg-tRNA(Arg) + 7 Asn-tRNA(Asn) + 13 Asp-tRNA(Asp) + 4 Cys-tRNA(Cys) + 5 Gln-tRNA(Gln) + 14 Glu-tRNA(Glu) + 18 Gly-tRNA(Gly) + 2 His-tRNA(His) + 14 Ile-tRNA(Ile) + 19 Leu-tRNA(Leu) + 13 Lys-tRNA(Lys) + 6 Met-tRNA(Met) + 12 Phe-tRNA(Phe) + 7 Pro-tRNA(Pro) + 16 Ser-tRNA(Ser) + 10 Thr-tRNA(Thr) + Trp-tRNA(Trp) + 8 Tyr-tRNA(Tyr) + 15 Val-tRNA(Val) -> 826 H+ + 826 phosphate + 413 ADP + 413 GDP + 14 tRNA(Ala) + 8 tRNA(Arg) + 7 tRNA(Asn) + 13 tRNA(Asp) + 4 tRNA(Cys) + 5 tRNA(Gln) + 14 tRNA(Glu) + 18 tRNA(Gly) + 2 tRNA(His) + 14 tRNA(Ile) + 19 tRNA(Leu) + 13 tRNA(Lys) + 6 tRNA(Met) + 12 tRNA(Phe) + 7 tRNA(Pro) + 16 tRNA(Ser) + 10 tRNA(Thr) + tRNA(Trp) + 8 tRNA(Tyr) + 15 tRNA(Val) + YER094C_peptide  (cytoplasm)

20979. r_YER102W_peptide_translation
   806 H2O + 403 ATP + 403 GTP + 23 Ala-tRNA(Ala) + 22 Arg-tRNA(Arg) + 8 Asn-tRNA(Asn) + 3 Asp-tRNA(Asp) + 2 Cys-tRNA(Cys) + 7 Gln-tRNA(Gln) + 14 Glu-tRNA(Glu) + 16 Gly-tRNA(Gly) + 4 His-tRNA(His) + 11 Ile-tRNA(Ile) + 10 Leu-tRNA(Leu) + 22 Lys-tRNA(Lys) + 2 Met-tRNA(Met) + 7 Phe-tRNA(Phe) + 4 Pro-tRNA(Pro) + 17 Ser-tRNA(Ser) + 12 Thr-tRNA(Thr) + 3 Trp-tRNA(Trp) + 6 Tyr-tRNA(Tyr) + 8 Val-tRNA(Val) -> 806 H+ + 806 phosphate + 403 ADP + 403 GDP + 23 tRNA(Ala) + 22 tRNA(Arg) + 8 tRNA(Asn) + 3 tRNA(Asp) + 2 tRNA(Cys) + 7 tRNA(Gln) + 14 tRNA(Glu) + 16 tRNA(Gly) + 4 tRNA(His) + 11 tRNA(Ile) + 10 tRNA(Leu) + 22 tRNA(Lys) + 2 tRNA(Met) + 7 tRNA(Phe) + 4 tRNA(Pro) + 17 tRNA(Ser) + 12 tRNA(Thr) + 3 tRNA(Trp) + 6 tRNA(Tyr) + 8 tRNA(Val) + YER102W_peptide  (cytoplasm)

20980. r_YER117W_peptide_translation
   554 H2O + 277 ATP + 277 GTP + 15 Ala-tRNA(Ala) + 10 Arg-tRNA(Arg) + 8 Asn-tRNA(Asn) + 5 Asp-tRNA(Asp) + 2 Cys-tRNA(Cys) + 2 Gln-tRNA(Gln) + 4 Glu-tRNA(Glu) + 17 Gly-tRNA(Gly) + 7 Ile-tRNA(Ile) + 9 Leu-tRNA(Leu) + 11 Lys-tRNA(Lys) + 7 Met-tRNA(Met) + 3 Phe-tRNA(Phe) + 7 Pro-tRNA(Pro) + 10 Ser-tRNA(Ser) + 3 Thr-tRNA(Thr) + 2 Trp-tRNA(Trp) + 2 Tyr-tRNA(Tyr) + 14 Val-tRNA(Val) -> 554 H+ + 554 phosphate + 277 ADP + 277 GDP + 15 tRNA(Ala) + 10 tRNA(Arg) + 8 tRNA(Asn) + 5 tRNA(Asp) + 2 tRNA(Cys) + 2 tRNA(Gln) + 4 tRNA(Glu) + 17 tRNA(Gly) + 7 tRNA(Ile) + 9 tRNA(Leu) + 11 tRNA(Lys) + 7 tRNA(Met) + 3 tRNA(Phe) + 7 tRNA(Pro) + 10 tRNA(Ser) + 3 tRNA(Thr) + 2 tRNA(Trp) + 2 tRNA(Tyr) + 14 tRNA(Val) + YER117W_peptide  (cytoplasm)

20981. r_YER126C_peptide_translation
   1050 H2O + 525 ATP + 525 GTP + 15 Ala-tRNA(Ala) + 20 Arg-tRNA(Arg) + 8 Asn-tRNA(Asn) + 9 Asp-tRNA(Asp) + Cys-tRNA(Cys) + 11 Gln-tRNA(Gln) + 19 Glu-tRNA(Glu) + 17 Gly-tRNA(Gly) + 7 His-tRNA(His) + 14 Ile-tRNA(Ile) + 17 Leu-tRNA(Leu) + 37 Lys-tRNA(Lys) + 8 Met-tRNA(Met) + 6 Phe-tRNA(Phe) + 12 Pro-tRNA(Pro) + 17 Ser-tRNA(Ser) + 15 Thr-tRNA(Thr) + 3 Trp-tRNA(Trp) + 5 Tyr-tRNA(Tyr) + 21 Val-tRNA(Val) -> 1050 H+ + 1050 phosphate + 525 ADP + 525 GDP + 15 tRNA(Ala) + 20 tRNA(Arg) + 8 tRNA(Asn) + 9 tRNA(Asp) + tRNA(Cys) + 11 tRNA(Gln) + 19 tRNA(Glu) + 17 tRNA(Gly) + 7 tRNA(His) + 14 tRNA(Ile) + 17 tRNA(Leu) + 37 tRNA(Lys) + 8 tRNA(Met) + 6 tRNA(Phe) + 12 tRNA(Pro) + 17 tRNA(Ser) + 15 tRNA(Thr) + 3 tRNA(Trp) + 5 tRNA(Tyr) + 21 tRNA(Val) + YER126C_peptide  (cytoplasm)

20982. r_YER127W_peptide_translation
   1434 H2O + 717 ATP + 717 GTP + 24 Ala-tRNA(Ala) + 31 Arg-tRNA(Arg) + 22 Asn-tRNA(Asn) + 27 Asp-tRNA(Asp) + Cys-tRNA(Cys) + 11 Gln-tRNA(Gln) + 38 Glu-tRNA(Glu) + 18 Gly-tRNA(Gly) + 7 His-tRNA(His) + 17 Ile-tRNA(Ile) + 28 Leu-tRNA(Leu) + 32 Lys-tRNA(Lys) + 9 Met-tRNA(Met) + 7 Phe-tRNA(Phe) + 10 Pro-tRNA(Pro) + 35 Ser-tRNA(Ser) + 17 Thr-tRNA(Thr) + 2 Trp-tRNA(Trp) + 10 Tyr-tRNA(Tyr) + 12 Val-tRNA(Val) -> 1434 H+ + 1434 phosphate + 717 ADP + 717 GDP + 24 tRNA(Ala) + 31 tRNA(Arg) + 22 tRNA(Asn) + 27 tRNA(Asp) + tRNA(Cys) + 11 tRNA(Gln) + 38 tRNA(Glu) + 18 tRNA(Gly) + 7 tRNA(His) + 17 tRNA(Ile) + 28 tRNA(Leu) + 32 tRNA(Lys) + 9 tRNA(Met) + 7 tRNA(Phe) + 10 tRNA(Pro) + 35 tRNA(Ser) + 17 tRNA(Thr) + 2 tRNA(Trp) + 10 tRNA(Tyr) + 12 tRNA(Val) + YER127W_peptide  (cytoplasm)

20983. r_YER131W_peptide_translation
   482 H2O + 241 ATP + 241 GTP + 16 Ala-tRNA(Ala) + 16 Arg-tRNA(Arg) + 8 Asn-tRNA(Asn) + 4 Asp-tRNA(Asp) + 4 Cys-tRNA(Cys) + Gln-tRNA(Gln) + 4 Glu-tRNA(Glu) + 3 Gly-tRNA(Gly) + 3 His-tRNA(His) + 6 Ile-tRNA(Ile) + 4 Leu-tRNA(Leu) + 15 Lys-tRNA(Lys) + 3 Met-tRNA(Met) + Phe-tRNA(Phe) + 9 Pro-tRNA(Pro) + 8 Ser-tRNA(Ser) + Thr-tRNA(Thr) + 4 Tyr-tRNA(Tyr) + 10 Val-tRNA(Val) -> 482 H+ + 482 phosphate + 241 ADP + 241 GDP + 16 tRNA(Ala) + 16 tRNA(Arg) + 8 tRNA(Asn) + 4 tRNA(Asp) + 4 tRNA(Cys) + tRNA(Gln) + 4 tRNA(Glu) + 3 tRNA(Gly) + 3 tRNA(His) + 6 tRNA(Ile) + 4 tRNA(Leu) + 15 tRNA(Lys) + 3 tRNA(Met) + tRNA(Phe) + 9 tRNA(Pro) + 8 tRNA(Ser) + tRNA(Thr) + 4 tRNA(Tyr) + 10 tRNA(Val) + YER131W_peptide  (cytoplasm)

20984. r_YER143W_peptide_translation
   1718 H2O + 859 ATP + 859 GTP + 31 Ala-tRNA(Ala) + 22 Arg-tRNA(Arg) + 19 Asn-tRNA(Asn) + 30 Asp-tRNA(Asp) + 3 Cys-tRNA(Cys) + 24 Gln-tRNA(Gln) + 25 Glu-tRNA(Glu) + 27 Gly-tRNA(Gly) + 3 His-tRNA(His) + 32 Ile-tRNA(Ile) + 51 Leu-tRNA(Leu) + 21 Lys-tRNA(Lys) + 14 Met-tRNA(Met) + 15 Phe-tRNA(Phe) + 26 Pro-tRNA(Pro) + 21 Ser-tRNA(Ser) + 39 Thr-tRNA(Thr) + 10 Tyr-tRNA(Tyr) + 16 Val-tRNA(Val) -> 1718 H+ + 1718 phosphate + 859 ADP + 859 GDP + 31 tRNA(Ala) + 22 tRNA(Arg) + 19 tRNA(Asn) + 30 tRNA(Asp) + 3 tRNA(Cys) + 24 tRNA(Gln) + 25 tRNA(Glu) + 27 tRNA(Gly) + 3 tRNA(His) + 32 tRNA(Ile) + 51 tRNA(Leu) + 21 tRNA(Lys) + 14 tRNA(Met) + 15 tRNA(Phe) + 26 tRNA(Pro) + 21 tRNA(Ser) + 39 tRNA(Thr) + 10 tRNA(Tyr) + 16 tRNA(Val) + YER143W_peptide  (cytoplasm)

20985. r_YFL002C_peptide_translation
   2430 H2O + 1215 ATP + 1215 GTP + 31 Ala-tRNA(Ala) + 35 Arg-tRNA(Arg) + 31 Asn-tRNA(Asn) + 36 Asp-tRNA(Asp) + 6 Cys-tRNA(Cys) + 17 Gln-tRNA(Gln) + 45 Glu-tRNA(Glu) + 26 Gly-tRNA(Gly) + 6 His-tRNA(His) + 36 Ile-tRNA(Ile) + 64 Leu-tRNA(Leu) + 59 Lys-tRNA(Lys) + 16 Met-tRNA(Met) + 31 Phe-tRNA(Phe) + 24 Pro-tRNA(Pro) + 41 Ser-tRNA(Ser) + 37 Thr-tRNA(Thr) + 6 Trp-tRNA(Trp) + 16 Tyr-tRNA(Tyr) + 44 Val-tRNA(Val) -> 2430 H+ + 2430 phosphate + 1215 ADP + 1215 GDP + 31 tRNA(Ala) + 35 tRNA(Arg) + 31 tRNA(Asn) + 36 tRNA(Asp) + 6 tRNA(Cys) + 17 tRNA(Gln) + 45 tRNA(Glu) + 26 tRNA(Gly) + 6 tRNA(His) + 36 tRNA(Ile) + 64 tRNA(Leu) + 59 tRNA(Lys) + 16 tRNA(Met) + 31 tRNA(Phe) + 24 tRNA(Pro) + 41 tRNA(Ser) + 37 tRNA(Thr) + 6 tRNA(Trp) + 16 tRNA(Tyr) + 44 tRNA(Val) + YFL002C_peptide  (cytoplasm)

20986. r_YFL007W_peptide_translation
   8578 H2O + 4289 ATP + 4289 GTP + 105 Ala-tRNA(Ala) + 92 Arg-tRNA(Arg) + 116 Asn-tRNA(Asn) + 157 Asp-tRNA(Asp) + 28 Cys-tRNA(Cys) + 76 Gln-tRNA(Gln) + 128 Glu-tRNA(Glu) + 75 Gly-tRNA(Gly) + 57 His-tRNA(His) + 151 Ile-tRNA(Ile) + 250 Leu-tRNA(Leu) + 139 Lys-tRNA(Lys) + 48 Met-tRNA(Met) + 115 Phe-tRNA(Phe) + 78 Pro-tRNA(Pro) + 175 Ser-tRNA(Ser) + 109 Thr-tRNA(Thr) + 20 Trp-tRNA(Trp) + 85 Tyr-tRNA(Tyr) + 140 Val-tRNA(Val) -> 8578 H+ + 8578 phosphate + 4289 ADP + 4289 GDP + 105 tRNA(Ala) + 92 tRNA(Arg) + 116 tRNA(Asn) + 157 tRNA(Asp) + 28 tRNA(Cys) + 76 tRNA(Gln) + 128 tRNA(Glu) + 75 tRNA(Gly) + 57 tRNA(His) + 151 tRNA(Ile) + 250 tRNA(Leu) + 139 tRNA(Lys) + 48 tRNA(Met) + 115 tRNA(Phe) + 78 tRNA(Pro) + 175 tRNA(Ser) + 109 tRNA(Thr) + 20 tRNA(Trp) + 85 tRNA(Tyr) + 140 tRNA(Val) + YFL007W_peptide  (cytoplasm)

20987. r_YFL034C_A_peptide_translation
   494 H2O + 247 ATP + 247 GTP + 6 Ala-tRNA(Ala) + 4 Arg-tRNA(Arg) + 6 Asn-tRNA(Asn) + 10 Asp-tRNA(Asp) + 5 Gln-tRNA(Gln) + 8 Glu-tRNA(Glu) + 6 Gly-tRNA(Gly) + His-tRNA(His) + 7 Ile-tRNA(Ile) + 8 Leu-tRNA(Leu) + 13 Lys-tRNA(Lys) + 2 Met-tRNA(Met) + 4 Phe-tRNA(Phe) + 4 Pro-tRNA(Pro) + 10 Ser-tRNA(Ser) + 8 Thr-tRNA(Thr) + Trp-tRNA(Trp) + 7 Tyr-tRNA(Tyr) + 13 Val-tRNA(Val) -> 494 H+ + 494 phosphate + 247 ADP + 247 GDP + 6 tRNA(Ala) + 4 tRNA(Arg) + 6 tRNA(Asn) + 10 tRNA(Asp) + 5 tRNA(Gln) + 8 tRNA(Glu) + 6 tRNA(Gly) + tRNA(His) + 7 tRNA(Ile) + 8 tRNA(Leu) + 13 tRNA(Lys) + 2 tRNA(Met) + 4 tRNA(Phe) + 4 tRNA(Pro) + 10 tRNA(Ser) + 8 tRNA(Thr) + tRNA(Trp) + 7 tRNA(Tyr) + 13 tRNA(Val) + YFL034C_A_peptide  (cytoplasm)

20988. r_YFR001W_peptide_translation
   822 H2O + 411 ATP + 411 GTP + 16 Ala-tRNA(Ala) + 20 Arg-tRNA(Arg) + 8 Asn-tRNA(Asn) + 11 Asp-tRNA(Asp) + 8 Gln-tRNA(Gln) + 19 Glu-tRNA(Glu) + 7 Gly-tRNA(Gly) + His-tRNA(His) + 11 Ile-tRNA(Ile) + 16 Leu-tRNA(Leu) + 41 Lys-tRNA(Lys) + 3 Met-tRNA(Met) + 3 Phe-tRNA(Phe) + 7 Pro-tRNA(Pro) + 13 Ser-tRNA(Ser) + 9 Thr-tRNA(Thr) + 3 Tyr-tRNA(Tyr) + 9 Val-tRNA(Val) -> 822 H+ + 822 phosphate + 411 ADP + 411 GDP + 16 tRNA(Ala) + 20 tRNA(Arg) + 8 tRNA(Asn) + 11 tRNA(Asp) + 8 tRNA(Gln) + 19 tRNA(Glu) + 7 tRNA(Gly) + tRNA(His) + 11 tRNA(Ile) + 16 tRNA(Leu) + 41 tRNA(Lys) + 3 tRNA(Met) + 3 tRNA(Phe) + 7 tRNA(Pro) + 13 tRNA(Ser) + 9 tRNA(Thr) + 3 tRNA(Tyr) + 9 tRNA(Val) + YFR001W_peptide  (cytoplasm)

20989. r_YFR004W_peptide_translation
   1230 H2O + 615 ATP + 615 GTP + 19 Ala-tRNA(Ala) + 12 Arg-tRNA(Arg) + 16 Asn-tRNA(Asn) + 18 Asp-tRNA(Asp) + Cys-tRNA(Cys) + 14 Gln-tRNA(Gln) + 24 Glu-tRNA(Glu) + 19 Gly-tRNA(Gly) + 8 His-tRNA(His) + 13 Ile-tRNA(Ile) + 27 Leu-tRNA(Leu) + 24 Lys-tRNA(Lys) + 17 Met-tRNA(Met) + 6 Phe-tRNA(Phe) + 6 Pro-tRNA(Pro) + 21 Ser-tRNA(Ser) + 19 Thr-tRNA(Thr) + 3 Trp-tRNA(Trp) + 10 Tyr-tRNA(Tyr) + 30 Val-tRNA(Val) -> 1230 H+ + 1230 phosphate + 615 ADP + 615 GDP + 19 tRNA(Ala) + 12 tRNA(Arg) + 16 tRNA(Asn) + 18 tRNA(Asp) + tRNA(Cys) + 14 tRNA(Gln) + 24 tRNA(Glu) + 19 tRNA(Gly) + 8 tRNA(His) + 13 tRNA(Ile) + 27 tRNA(Leu) + 24 tRNA(Lys) + 17 tRNA(Met) + 6 tRNA(Phe) + 6 tRNA(Pro) + 21 tRNA(Ser) + 19 tRNA(Thr) + 3 tRNA(Trp) + 10 tRNA(Tyr) + 30 tRNA(Val) + YFR004W_peptide  (cytoplasm)

20990. r_YFR010W_peptide_translation
   2002 H2O + 1001 ATP + 1001 GTP + 23 Ala-tRNA(Ala) + 21 Arg-tRNA(Arg) + 31 Asn-tRNA(Asn) + 26 Asp-tRNA(Asp) + 5 Cys-tRNA(Cys) + 26 Gln-tRNA(Gln) + 46 Glu-tRNA(Glu) + 27 Gly-tRNA(Gly) + 7 His-tRNA(His) + 27 Ile-tRNA(Ile) + 42 Leu-tRNA(Leu) + 50 Lys-tRNA(Lys) + 12 Met-tRNA(Met) + 26 Phe-tRNA(Phe) + 19 Pro-tRNA(Pro) + 39 Ser-tRNA(Ser) + 24 Thr-tRNA(Thr) + 3 Trp-tRNA(Trp) + 17 Tyr-tRNA(Tyr) + 29 Val-tRNA(Val) -> 2002 H+ + 2002 phosphate + 1001 ADP + 1001 GDP + 23 tRNA(Ala) + 21 tRNA(Arg) + 31 tRNA(Asn) + 26 tRNA(Asp) + 5 tRNA(Cys) + 26 tRNA(Gln) + 46 tRNA(Glu) + 27 tRNA(Gly) + 7 tRNA(His) + 27 tRNA(Ile) + 42 tRNA(Leu) + 50 tRNA(Lys) + 12 tRNA(Met) + 26 tRNA(Phe) + 19 tRNA(Pro) + 39 tRNA(Ser) + 24 tRNA(Thr) + 3 tRNA(Trp) + 17 tRNA(Tyr) + 29 tRNA(Val) + YFR010W_peptide  (cytoplasm)

20991. r_YFR031C_A_peptide_translation
   1022 H2O + 511 ATP + 511 GTP + 23 Ala-tRNA(Ala) + 26 Arg-tRNA(Arg) + 11 Asn-tRNA(Asn) + 9 Asp-tRNA(Asp) + 8 Gln-tRNA(Gln) + 8 Glu-tRNA(Glu) + 35 Gly-tRNA(Gly) + 10 His-tRNA(His) + 18 Ile-tRNA(Ile) + 16 Leu-tRNA(Leu) + 19 Lys-tRNA(Lys) + 3 Met-tRNA(Met) + 5 Phe-tRNA(Phe) + 11 Pro-tRNA(Pro) + 15 Ser-tRNA(Ser) + 10 Thr-tRNA(Thr) + Trp-tRNA(Trp) + 7 Tyr-tRNA(Tyr) + 20 Val-tRNA(Val) -> 1022 H+ + 1022 phosphate + 511 ADP + 511 GDP + 23 tRNA(Ala) + 26 tRNA(Arg) + 11 tRNA(Asn) + 9 tRNA(Asp) + 8 tRNA(Gln) + 8 tRNA(Glu) + 35 tRNA(Gly) + 10 tRNA(His) + 18 tRNA(Ile) + 16 tRNA(Leu) + 19 tRNA(Lys) + 3 tRNA(Met) + 5 tRNA(Phe) + 11 tRNA(Pro) + 15 tRNA(Ser) + 10 tRNA(Thr) + tRNA(Trp) + 7 tRNA(Tyr) + 20 tRNA(Val) + YFR031C_A_peptide  (cytoplasm)

20992. r_YFR032C_A_peptide_translation
   242 H2O + 121 ATP + 121 GTP + 9 Ala-tRNA(Ala) + 4 Arg-tRNA(Arg) + 4 Asn-tRNA(Asn) + Asp-tRNA(Asp) + Gln-tRNA(Gln) + 3 Gly-tRNA(Gly) + 6 His-tRNA(His) + Ile-tRNA(Ile) + 3 Leu-tRNA(Leu) + 13 Lys-tRNA(Lys) + 2 Met-tRNA(Met) + Phe-tRNA(Phe) + 3 Pro-tRNA(Pro) + 2 Ser-tRNA(Ser) + 4 Thr-tRNA(Thr) + 2 Tyr-tRNA(Tyr) + Val-tRNA(Val) -> 242 H+ + 242 phosphate + 121 ADP + 121 GDP + 9 tRNA(Ala) + 4 tRNA(Arg) + 4 tRNA(Asn) + tRNA(Asp) + tRNA(Gln) + 3 tRNA(Gly) + 6 tRNA(His) + tRNA(Ile) + 3 tRNA(Leu) + 13 tRNA(Lys) + 2 tRNA(Met) + tRNA(Phe) + 3 tRNA(Pro) + 2 tRNA(Ser) + 4 tRNA(Thr) + 2 tRNA(Tyr) + tRNA(Val) + YFR032C_A_peptide  (cytoplasm)

20993. r_YFR050C_peptide_translation
   1070 H2O + 535 ATP + 535 GTP + 23 Ala-tRNA(Ala) + 13 Arg-tRNA(Arg) + 20 Asn-tRNA(Asn) + 17 Asp-tRNA(Asp) + 10 Gln-tRNA(Gln) + 11 Glu-tRNA(Glu) + 19 Gly-tRNA(Gly) + 3 His-tRNA(His) + 18 Ile-tRNA(Ile) + 21 Leu-tRNA(Leu) + 12 Lys-tRNA(Lys) + 10 Met-tRNA(Met) + 8 Phe-tRNA(Phe) + 11 Pro-tRNA(Pro) + 18 Ser-tRNA(Ser) + 16 Thr-tRNA(Thr) + 3 Trp-tRNA(Trp) + 13 Tyr-tRNA(Tyr) + 21 Val-tRNA(Val) -> 1070 H+ + 1070 phosphate + 535 ADP + 535 GDP + 23 tRNA(Ala) + 13 tRNA(Arg) + 20 tRNA(Asn) + 17 tRNA(Asp) + 10 tRNA(Gln) + 11 tRNA(Glu) + 19 tRNA(Gly) + 3 tRNA(His) + 18 tRNA(Ile) + 21 tRNA(Leu) + 12 tRNA(Lys) + 10 tRNA(Met) + 8 tRNA(Phe) + 11 tRNA(Pro) + 18 tRNA(Ser) + 16 tRNA(Thr) + 3 tRNA(Trp) + 13 tRNA(Tyr) + 21 tRNA(Val) + YFR050C_peptide  (cytoplasm)

20994. r_YFR052W_peptide_translation
   1102 H2O + 551 ATP + 551 GTP + 14 Ala-tRNA(Ala) + 4 Arg-tRNA(Arg) + 25 Asn-tRNA(Asn) + 19 Asp-tRNA(Asp) + Cys-tRNA(Cys) + 10 Gln-tRNA(Gln) + 24 Glu-tRNA(Glu) + 4 Gly-tRNA(Gly) + 4 His-tRNA(His) + 24 Ile-tRNA(Ile) + 37 Leu-tRNA(Leu) + 25 Lys-tRNA(Lys) + 7 Met-tRNA(Met) + 14 Phe-tRNA(Phe) + 8 Pro-tRNA(Pro) + 26 Ser-tRNA(Ser) + 9 Thr-tRNA(Thr) + 3 Trp-tRNA(Trp) + 13 Tyr-tRNA(Tyr) + 4 Val-tRNA(Val) -> 1102 H+ + 1102 phosphate + 551 ADP + 551 GDP + 14 tRNA(Ala) + 4 tRNA(Arg) + 25 tRNA(Asn) + 19 tRNA(Asp) + tRNA(Cys) + 10 tRNA(Gln) + 24 tRNA(Glu) + 4 tRNA(Gly) + 4 tRNA(His) + 24 tRNA(Ile) + 37 tRNA(Leu) + 25 tRNA(Lys) + 7 tRNA(Met) + 14 tRNA(Phe) + 8 tRNA(Pro) + 26 tRNA(Ser) + 9 tRNA(Thr) + 3 tRNA(Trp) + 13 tRNA(Tyr) + 4 tRNA(Val) + YFR052W_peptide  (cytoplasm)

20995. r_YGL011C_peptide_translation
   1014 H2O + 507 ATP + 507 GTP + 28 Ala-tRNA(Ala) + 11 Arg-tRNA(Arg) + 11 Asn-tRNA(Asn) + 14 Asp-tRNA(Asp) + 3 Cys-tRNA(Cys) + 8 Gln-tRNA(Gln) + 18 Glu-tRNA(Glu) + 14 Gly-tRNA(Gly) + 4 His-tRNA(His) + 18 Ile-tRNA(Ile) + 15 Leu-tRNA(Leu) + 18 Lys-tRNA(Lys) + 7 Met-tRNA(Met) + 10 Phe-tRNA(Phe) + 10 Pro-tRNA(Pro) + 14 Ser-tRNA(Ser) + 18 Thr-tRNA(Thr) + Trp-tRNA(Trp) + 13 Tyr-tRNA(Tyr) + 18 Val-tRNA(Val) -> 1014 H+ + 1014 phosphate + 507 ADP + 507 GDP + 28 tRNA(Ala) + 11 tRNA(Arg) + 11 tRNA(Asn) + 14 tRNA(Asp) + 3 tRNA(Cys) + 8 tRNA(Gln) + 18 tRNA(Glu) + 14 tRNA(Gly) + 4 tRNA(His) + 18 tRNA(Ile) + 15 tRNA(Leu) + 18 tRNA(Lys) + 7 tRNA(Met) + 10 tRNA(Phe) + 10 tRNA(Pro) + 14 tRNA(Ser) + 18 tRNA(Thr) + tRNA(Trp) + 13 tRNA(Tyr) + 18 tRNA(Val) + YGL011C_peptide  (cytoplasm)

20996. r_YGL019W_peptide_translation
   1118 H2O + 559 ATP + 559 GTP + 12 Ala-tRNA(Ala) + 13 Arg-tRNA(Arg) + 6 Asn-tRNA(Asn) + 22 Asp-tRNA(Asp) + 9 Cys-tRNA(Cys) + 11 Gln-tRNA(Gln) + 36 Glu-tRNA(Glu) + 16 Gly-tRNA(Gly) + 8 His-tRNA(His) + 8 Ile-tRNA(Ile) + 21 Leu-tRNA(Leu) + 15 Lys-tRNA(Lys) + 8 Met-tRNA(Met) + 18 Phe-tRNA(Phe) + 13 Pro-tRNA(Pro) + 22 Ser-tRNA(Ser) + 10 Thr-tRNA(Thr) + 4 Trp-tRNA(Trp) + 12 Tyr-tRNA(Tyr) + 15 Val-tRNA(Val) -> 1118 H+ + 1118 phosphate + 559 ADP + 559 GDP + 12 tRNA(Ala) + 13 tRNA(Arg) + 6 tRNA(Asn) + 22 tRNA(Asp) + 9 tRNA(Cys) + 11 tRNA(Gln) + 36 tRNA(Glu) + 16 tRNA(Gly) + 8 tRNA(His) + 8 tRNA(Ile) + 21 tRNA(Leu) + 15 tRNA(Lys) + 8 tRNA(Met) + 18 tRNA(Phe) + 13 tRNA(Pro) + 22 tRNA(Ser) + 10 tRNA(Thr) + 4 tRNA(Trp) + 12 tRNA(Tyr) + 15 tRNA(Val) + YGL019W_peptide  (cytoplasm)

20997. r_YGL029W_peptide_translation
   486 H2O + 243 ATP + 243 GTP + 11 Ala-tRNA(Ala) + 15 Arg-tRNA(Arg) + 4 Asn-tRNA(Asn) + 2 Asp-tRNA(Asp) + 4 Gln-tRNA(Gln) + 18 Glu-tRNA(Glu) + 3 Gly-tRNA(Gly) + His-tRNA(His) + Ile-tRNA(Ile) + 9 Leu-tRNA(Leu) + 27 Lys-tRNA(Lys) + 5 Met-tRNA(Met) + Phe-tRNA(Phe) + 2 Pro-tRNA(Pro) + 4 Ser-tRNA(Ser) + 5 Thr-tRNA(Thr) + 2 Trp-tRNA(Trp) + Tyr-tRNA(Tyr) + 6 Val-tRNA(Val) -> 486 H+ + 486 phosphate + 243 ADP + 243 GDP + 11 tRNA(Ala) + 15 tRNA(Arg) + 4 tRNA(Asn) + 2 tRNA(Asp) + 4 tRNA(Gln) + 18 tRNA(Glu) + 3 tRNA(Gly) + tRNA(His) + tRNA(Ile) + 9 tRNA(Leu) + 27 tRNA(Lys) + 5 tRNA(Met) + tRNA(Phe) + 2 tRNA(Pro) + 4 tRNA(Ser) + 5 tRNA(Thr) + 2 tRNA(Trp) + tRNA(Tyr) + 6 tRNA(Val) + YGL029W_peptide  (cytoplasm)

20998. r_YGL030W_peptide_translation
   426 H2O + 213 ATP + 213 GTP + 8 Ala-tRNA(Ala) + 3 Arg-tRNA(Arg) + 4 Asn-tRNA(Asn) + 2 Asp-tRNA(Asp) + 4 Gln-tRNA(Gln) + 5 Glu-tRNA(Glu) + 9 Gly-tRNA(Gly) + 7 Ile-tRNA(Ile) + 13 Leu-tRNA(Leu) + 12 Lys-tRNA(Lys) + 3 Met-tRNA(Met) + 2 Phe-tRNA(Phe) + 2 Pro-tRNA(Pro) + 10 Ser-tRNA(Ser) + 7 Thr-tRNA(Thr) + 6 Tyr-tRNA(Tyr) + 9 Val-tRNA(Val) -> 426 H+ + 426 phosphate + 213 ADP + 213 GDP + 8 tRNA(Ala) + 3 tRNA(Arg) + 4 tRNA(Asn) + 2 tRNA(Asp) + 4 tRNA(Gln) + 5 tRNA(Glu) + 9 tRNA(Gly) + 7 tRNA(Ile) + 13 tRNA(Leu) + 12 tRNA(Lys) + 3 tRNA(Met) + 2 tRNA(Phe) + 2 tRNA(Pro) + 10 tRNA(Ser) + 7 tRNA(Thr) + 6 tRNA(Tyr) + 9 tRNA(Val) + YGL030W_peptide  (cytoplasm)

20999. r_YGL031C_peptide_translation
   626 H2O + 313 ATP + 313 GTP + 18 Ala-tRNA(Ala) + 16 Arg-tRNA(Arg) + 4 Asn-tRNA(Asn) + 3 Asp-tRNA(Asp) + 7 Gln-tRNA(Gln) + 10 Glu-tRNA(Glu) + 8 Gly-tRNA(Gly) + 2 His-tRNA(His) + 7 Ile-tRNA(Ile) + 7 Leu-tRNA(Leu) + 30 Lys-tRNA(Lys) + 2 Met-tRNA(Met) + 8 Phe-tRNA(Phe) + 4 Pro-tRNA(Pro) + 14 Ser-tRNA(Ser) + 7 Thr-tRNA(Thr) + Trp-tRNA(Trp) + Tyr-tRNA(Tyr) + 7 Val-tRNA(Val) -> 626 H+ + 626 phosphate + 313 ADP + 313 GDP + 18 tRNA(Ala) + 16 tRNA(Arg) + 4 tRNA(Asn) + 3 tRNA(Asp) + 7 tRNA(Gln) + 10 tRNA(Glu) + 8 tRNA(Gly) + 2 tRNA(His) + 7 tRNA(Ile) + 7 tRNA(Leu) + 30 tRNA(Lys) + 2 tRNA(Met) + 8 tRNA(Phe) + 4 tRNA(Pro) + 14 tRNA(Ser) + 7 tRNA(Thr) + tRNA(Trp) + tRNA(Tyr) + 7 tRNA(Val) + YGL031C_peptide  (cytoplasm)

21000. r_YGL048C_peptide_translation
   1626 H2O + 813 ATP + 813 GTP + 26 Ala-tRNA(Ala) + 27 Arg-tRNA(Arg) + 14 Asn-tRNA(Asn) + 20 Asp-tRNA(Asp) + 4 Cys-tRNA(Cys) + 13 Gln-tRNA(Gln) + 35 Glu-tRNA(Glu) + 27 Gly-tRNA(Gly) + 8 His-tRNA(His) + 31 Ile-tRNA(Ile) + 37 Leu-tRNA(Leu) + 36 Lys-tRNA(Lys) + 15 Met-tRNA(Met) + 10 Phe-tRNA(Phe) + 16 Pro-tRNA(Pro) + 24 Ser-tRNA(Ser) + 18 Thr-tRNA(Thr) + 8 Tyr-tRNA(Tyr) + 37 Val-tRNA(Val) -> 1626 H+ + 1626 phosphate + 813 ADP + 813 GDP + 26 tRNA(Ala) + 27 tRNA(Arg) + 14 tRNA(Asn) + 20 tRNA(Asp) + 4 tRNA(Cys) + 13 tRNA(Gln) + 35 tRNA(Glu) + 27 tRNA(Gly) + 8 tRNA(His) + 31 tRNA(Ile) + 37 tRNA(Leu) + 36 tRNA(Lys) + 15 tRNA(Met) + 10 tRNA(Phe) + 16 tRNA(Pro) + 24 tRNA(Ser) + 18 tRNA(Thr) + 8 tRNA(Tyr) + 37 tRNA(Val) + YGL048C_peptide  (cytoplasm)

21001. r_YGL076C_peptide_translation
   982 H2O + 491 ATP + 491 GTP + 24 Ala-tRNA(Ala) + 15 Arg-tRNA(Arg) + 14 Asn-tRNA(Asn) + 4 Asp-tRNA(Asp) + 12 Gln-tRNA(Gln) + 16 Glu-tRNA(Glu) + 15 Gly-tRNA(Gly) + 4 His-tRNA(His) + 21 Ile-tRNA(Ile) + 20 Leu-tRNA(Leu) + 29 Lys-tRNA(Lys) + 3 Met-tRNA(Met) + 10 Phe-tRNA(Phe) + 11 Pro-tRNA(Pro) + 12 Ser-tRNA(Ser) + 9 Thr-tRNA(Thr) + 2 Trp-tRNA(Trp) + 10 Tyr-tRNA(Tyr) + 14 Val-tRNA(Val) -> 982 H+ + 982 phosphate + 491 ADP + 491 GDP + 24 tRNA(Ala) + 15 tRNA(Arg) + 14 tRNA(Asn) + 4 tRNA(Asp) + 12 tRNA(Gln) + 16 tRNA(Glu) + 15 tRNA(Gly) + 4 tRNA(His) + 21 tRNA(Ile) + 20 tRNA(Leu) + 29 tRNA(Lys) + 3 tRNA(Met) + 10 tRNA(Phe) + 11 tRNA(Pro) + 12 tRNA(Ser) + 9 tRNA(Thr) + 2 tRNA(Trp) + 10 tRNA(Tyr) + 14 tRNA(Val) + YGL076C_peptide  (cytoplasm)

21002. r_YGL078C_peptide_translation
   2098 H2O + 1049 ATP + 1049 GTP + 33 Ala-tRNA(Ala) + 20 Arg-tRNA(Arg) + 20 Asn-tRNA(Asn) + 32 Asp-tRNA(Asp) + 3 Cys-tRNA(Cys) + 23 Gln-tRNA(Gln) + 44 Glu-tRNA(Glu) + 29 Gly-tRNA(Gly) + 11 His-tRNA(His) + 27 Ile-tRNA(Ile) + 49 Leu-tRNA(Leu) + 69 Lys-tRNA(Lys) + 7 Met-tRNA(Met) + 17 Phe-tRNA(Phe) + 22 Pro-tRNA(Pro) + 30 Ser-tRNA(Ser) + 31 Thr-tRNA(Thr) + 2 Trp-tRNA(Trp) + 13 Tyr-tRNA(Tyr) + 42 Val-tRNA(Val) -> 2098 H+ + 2098 phosphate + 1049 ADP + 1049 GDP + 33 tRNA(Ala) + 20 tRNA(Arg) + 20 tRNA(Asn) + 32 tRNA(Asp) + 3 tRNA(Cys) + 23 tRNA(Gln) + 44 tRNA(Glu) + 29 tRNA(Gly) + 11 tRNA(His) + 27 tRNA(Ile) + 49 tRNA(Leu) + 69 tRNA(Lys) + 7 tRNA(Met) + 17 tRNA(Phe) + 22 tRNA(Pro) + 30 tRNA(Ser) + 31 tRNA(Thr) + 2 tRNA(Trp) + 13 tRNA(Tyr) + 42 tRNA(Val) + YGL078C_peptide  (cytoplasm)

21003. r_YGL099W_peptide_translation
   2566 H2O + 1283 ATP + 1283 GTP + 50 Ala-tRNA(Ala) + 38 Arg-tRNA(Arg) + 39 Asn-tRNA(Asn) + 43 Asp-tRNA(Asp) + 4 Cys-tRNA(Cys) + 27 Gln-tRNA(Gln) + 49 Glu-tRNA(Glu) + 35 Gly-tRNA(Gly) + 11 His-tRNA(His) + 28 Ile-tRNA(Ile) + 61 Leu-tRNA(Leu) + 62 Lys-tRNA(Lys) + 11 Met-tRNA(Met) + 24 Phe-tRNA(Phe) + 33 Pro-tRNA(Pro) + 37 Ser-tRNA(Ser) + 26 Thr-tRNA(Thr) + 7 Trp-tRNA(Trp) + 21 Tyr-tRNA(Tyr) + 35 Val-tRNA(Val) -> 2566 H+ + 2566 phosphate + 1283 ADP + 1283 GDP + 50 tRNA(Ala) + 38 tRNA(Arg) + 39 tRNA(Asn) + 43 tRNA(Asp) + 4 tRNA(Cys) + 27 tRNA(Gln) + 49 tRNA(Glu) + 35 tRNA(Gly) + 11 tRNA(His) + 28 tRNA(Ile) + 61 tRNA(Leu) + 62 tRNA(Lys) + 11 tRNA(Met) + 24 tRNA(Phe) + 33 tRNA(Pro) + 37 tRNA(Ser) + 26 tRNA(Thr) + 7 tRNA(Trp) + 21 tRNA(Tyr) + 35 tRNA(Val) + YGL099W_peptide  (cytoplasm)

21004. r_YGL103W_peptide_translation
   602 H2O + 301 ATP + 301 GTP + 12 Ala-tRNA(Ala) + 12 Arg-tRNA(Arg) + 3 Asn-tRNA(Asn) + 5 Asp-tRNA(Asp) + 4 Gln-tRNA(Gln) + 5 Glu-tRNA(Glu) + 18 Gly-tRNA(Gly) + 10 His-tRNA(His) + 9 Ile-tRNA(Ile) + 9 Leu-tRNA(Leu) + 18 Lys-tRNA(Lys) + 5 Met-tRNA(Met) + 5 Phe-tRNA(Phe) + 8 Pro-tRNA(Pro) + 5 Ser-tRNA(Ser) + 5 Thr-tRNA(Thr) + 2 Trp-tRNA(Trp) + 5 Tyr-tRNA(Tyr) + 10 Val-tRNA(Val) -> 602 H+ + 602 phosphate + 301 ADP + 301 GDP + 12 tRNA(Ala) + 12 tRNA(Arg) + 3 tRNA(Asn) + 5 tRNA(Asp) + 4 tRNA(Gln) + 5 tRNA(Glu) + 18 tRNA(Gly) + 10 tRNA(His) + 9 tRNA(Ile) + 9 tRNA(Leu) + 18 tRNA(Lys) + 5 tRNA(Met) + 5 tRNA(Phe) + 8 tRNA(Pro) + 5 tRNA(Ser) + 5 tRNA(Thr) + 2 tRNA(Trp) + 5 tRNA(Tyr) + 10 tRNA(Val) + YGL103W_peptide  (cytoplasm)

21005. r_YGL111W_peptide_translation
   1858 H2O + 929 ATP + 929 GTP + 26 Ala-tRNA(Ala) + 16 Arg-tRNA(Arg) + 20 Asn-tRNA(Asn) + 34 Asp-tRNA(Asp) + 3 Cys-tRNA(Cys) + 13 Gln-tRNA(Gln) + 33 Glu-tRNA(Glu) + 27 Gly-tRNA(Gly) + 8 His-tRNA(His) + 26 Ile-tRNA(Ile) + 49 Leu-tRNA(Leu) + 52 Lys-tRNA(Lys) + 10 Met-tRNA(Met) + 19 Phe-tRNA(Phe) + 15 Pro-tRNA(Pro) + 41 Ser-tRNA(Ser) + 20 Thr-tRNA(Thr) + 5 Trp-tRNA(Trp) + 11 Tyr-tRNA(Tyr) + 36 Val-tRNA(Val) -> 1858 H+ + 1858 phosphate + 929 ADP + 929 GDP + 26 tRNA(Ala) + 16 tRNA(Arg) + 20 tRNA(Asn) + 34 tRNA(Asp) + 3 tRNA(Cys) + 13 tRNA(Gln) + 33 tRNA(Glu) + 27 tRNA(Gly) + 8 tRNA(His) + 26 tRNA(Ile) + 49 tRNA(Leu) + 52 tRNA(Lys) + 10 tRNA(Met) + 19 tRNA(Phe) + 15 tRNA(Pro) + 41 tRNA(Ser) + 20 tRNA(Thr) + 5 tRNA(Trp) + 11 tRNA(Tyr) + 36 tRNA(Val) + YGL111W_peptide  (cytoplasm)